Lactobacillus paucivorans strain DSM 22467 (Tjmoutinho/Lactobacillus): Fructose and mannose metabolism
Organism: Levilactobacillus paucivorans
4 reactions and 6 genes.
The model file names no subsystems; reactions are grouped by the subsystem or pathway that their identifiers have in BiGG, VMH, KEGG or MetaCyc, so a group may be only a fragment of its pathway.

1. ATP:D-glyceraldehyde 3-phosphotransferase, EC 2.7.1.28
   ATP + D-Glyceraldehyde ⇌ ADP + H+ + Glyceraldehyde3-phosphate  (cytosol)
   Genes: 616990_._3_._peg_._477

2. D-Glucitol:NAD+ 2-oxidoreductase, EC 1.1.1.124, 1.1.1.138, 1.1.1.14
   NAD + Sorbitol ⇌ NADH + H+ + D-Fructose  (cytosol)
   Genes: 616990_._3_._peg_._1716 or 616990_._3_._peg_._969

3. ATP:D-fructose 1-phosphotransferase, EC 2.7.1.3
   ATP + D-Fructose ⇌ ADP + H+ + D-fructose-1-phosphate  (cytosol)
   Genes: 616990_._3_._peg_._498

4. L-Rhamnulose-1-phosphate lactaldehyde-lyase, EC 4.1.2.19
   L-Rhamnulose 1-phosphate ⇌ Glycerone-phosphate + L-Lactaldehyde  (cytosol)
   Genes: 616990_._3_._peg_._829 or 616990_._3_._peg_._926